AGORA2 Exiguobacterium nov ERR2221364: Terpenoid backbone biosynthesis
Organism: Exiguobacterium nov ERR2221364
14 reactions and 9 genes.

- Glyceraldehyde 3-phosphate + H+ + Pyruvate => CO2 + 1-deoxy-D-xylulose 5-phosphate in the cytosol. 1-deoxy-D-xylulose 5-phosphate synthase (EC 4.1.3.37), encoded by ERR2221364.contigs.RAST.CDS.964.
- 1-deoxy-D-xylulose 5-phosphate + H+ + NADPH <=> 2-C-methyl-D-erythritol 4-phosphate + NADP+ in the cytosol. 1-deoxy-D-xylulose reductoisomerase, reversible (EC 1.1.1.267), encoded by ERR2221364.contigs.RAST.CDS.3186.
- 2-C-methyl-D-erythritol 4-phosphate + CTP + H+ => 4-(cytidine 5-diphospho)-2-C-methyl-D-erythritol + Diphosphate in the cytosol. 2-C-methyl-D-erythritol 4-phosphate cytidylyltransferase (EC 2.7.7.60), encoded by ERR2221364.contigs.RAST.CDS.414.
- 4-(cytidine 5-diphospho)-2-C-methyl-D-erythritol + ATP => 2-phospho-4-(cytidine 5-diphospho)-2-C-methyl-D-erythritol + ADP + H+ in the cytosol. 4-(cytidine 5-diphospho)-2-C-methyl-D-erythritol kinase (EC 2.7.1.148), encoded by ERR2221364.contigs.RAST.CDS.1762.
- 2-phospho-4-(cytidine 5-diphospho)-2-C-methyl-D-erythritol => 2-C-methyl-D-erythritol 2,4-cyclodiphosphate + CMP in the cytosol. 2-C-methyl-D-erythritol 2,4-cyclodiphosphate synthase (EC 4.6.1.12), encoded by ERR2221364.contigs.RAST.CDS.413.
- 2-C-methyl-D-erythritol 2,4-cyclodiphosphate + NADH => 1-hydroxy-2-methyl-2-(E)-butenyl 4-diphosphate + H2O + NAD+ in the cytosol. 2C-methyl-D-erythritol 2,4 cyclodiphosphate dehydratase (EC 1.17.7.1), encoded by ERR2221364.contigs.RAST.CDS.1017.
- 1-hydroxy-2-methyl-2-(E)-butenyl 4-diphosphate + H+ + NADH => Dimethylallyl diphosphate + H2O + NAD+ in the cytosol. 1-hydroxy-2-methyl-2-(E)-butenyl 4-diphosphate reductase (dmpp) (EC 1.17.1.2), encoded by ERR2221364.contigs.RAST.CDS.1433.
- 1-hydroxy-2-methyl-2-(E)-butenyl 4-diphosphate + H+ + NADPH <=> Dimethylallyl diphosphate + H2O + NADP+ in the cytosol. 4-hydroxy-3-methylbut-2-enyl diphosphate reductase (NADP), reversible (EC 1.17.1.2), encoded by ERR2221364.contigs.RAST.CDS.1433.
- 1-hydroxy-2-methyl-2-(E)-butenyl 4-diphosphate + H+ + NADH => H2O + Isopentenyl diphosphate + NAD+ in the cytosol. 1-hydroxy-2-methyl-2-(E)-butenyl 4-diphosphate reductase (ipdp) (EC 1.17.1.2), encoded by ERR2221364.contigs.RAST.CDS.1433.
- 2-trans,6-trans,10-trans-geranylgeranyl diphosphate(3-) + Isopentenyl diphosphate => all-trans-Pentaprenyl diphosphate + Diphosphate in the cytosol. geranylgeranyltranstransferase (EC 2.5.1.81), encoded by ERR2221364.contigs.RAST.CDS.3234 or ERR2221364.contigs.RAST.CDS.3232.
- Isopentenyl diphosphate + all-trans-Pentaprenyl diphosphate => all-trans-Hexaprenyl diphosphate + Diphosphate in the cytosol. trans-pentaprenyltranstransferase (EC 2.5.1.90), encoded by ERR2221364.contigs.RAST.CDS.3234 or ERR2221364.contigs.RAST.CDS.3232.
- all-trans-Hexaprenyl diphosphate + Isopentenyl diphosphate => all-trans-Heptaprenyl diphosphate + Diphosphate in the cytosol. trans-hexaprenyltranstransferase (EC 2.5.1.30), encoded by ERR2221364.contigs.RAST.CDS.3234 and ERR2221364.contigs.RAST.CDS.3232.
- all-trans-Heptaprenyl diphosphate + Isopentenyl diphosphate => all-trans-Octaprenyl diphosphate + Diphosphate in the cytosol. all-trans-Heptaprenyltransferase (EC 2.5.1.90), no gene assigned.
- 1-hydroxy-2-methyl-2-(E)-butenyl 4-diphosphate + H+ + NADPH => H2O + Isopentenyl diphosphate + NADP+ in the cytosol. isopentenyl-diphosphateNAD(P)+ oxidoreductase (EC 1.17.1.2), encoded by ERR2221364.contigs.RAST.CDS.1433.

Genes: ERR2221364.contigs.RAST.CDS.1762, ERR2221364.contigs.RAST.CDS.1433, ERR2221364.contigs.RAST.CDS.3186, ERR2221364.contigs.RAST.CDS.964, ERR2221364.contigs.RAST.CDS.3234, ERR2221364.contigs.RAST.CDS.3232, ERR2221364.contigs.RAST.CDS.1017, ERR2221364.contigs.RAST.CDS.413, ERR2221364.contigs.RAST.CDS.414